One subsystem of panAcidaminococcus (opencobra/cobratoolbox), a genome-scale metabolic model of an organism or community that the file does not name: 18 reactions and 4 genes.

1. Hydrolysis of L-alanyl-L-aspartate
   L-alanyl-L-aspartate + H2O ⇌ L-alanine + L-aspartate  (cytosol)
   Genes: g.2555.peg.453 or g.2555.peg.2030 or (g.2555.peg.120 or g.2555.peg.1057)

2. Hydrolysis of L-alanyl-L-glutamine
   L-alanyl-L-glutamine + H2O ⇌ L-alanine + L-glutamine  (cytosol)
   Genes: g.2555.peg.453 or g.2555.peg.2030 or (g.2555.peg.120 or g.2555.peg.1057)

3. Hydrolysis of L-alanyl-L-glutamate
   L-alanyl-L-glutamate + H2O ⇌ L-alanine + L-glutamate  (cytosol)
   Genes: g.2555.peg.453 or g.2555.peg.2030 or (g.2555.peg.120 or g.2555.peg.1057)

4. Hydrolysis of L-alanylglycine
   L-alanylglycine + H2O ⇌ L-alanine + Glycine  (cytosol)
   Genes: g.2555.peg.453 or g.2555.peg.2030 or (g.2555.peg.1057 or g.2555.peg.120)

5. Hydrolysis of L-alanyl-L-histidine
   L-alanyl-L-histidine + H2O ⇌ L-alanine + L-histidine  (cytosol)
   Genes: g.2555.peg.453 or g.2555.peg.2030 or (g.2555.peg.120 or g.2555.peg.1057)

6. Hydrolysis of L-alanyl-L-leucine
   L-alanyl-L-leucine + H2O ⇌ L-alanine + L-leucine  (cytosol)
   Genes: g.2555.peg.453 or g.2555.peg.2030 or (g.2555.peg.1057 or g.2555.peg.120)

7. Hydrolysis of L-alanyl-L-threonine
   L-alanyl-L-threonine + H2O ⇌ L-alanine + L-threonine  (cytosol)
   Genes: g.2555.peg.453 or g.2555.peg.2030 or (g.2555.peg.120 or g.2555.peg.1057)

8. Hydrolysis of L-methionyl-L-alanine
   H2O + L-methionyl-L-alanine ⇌ L-alanine + L-methionine  (cytosol)
   Genes: g.2555.peg.453 or g.2555.peg.2030 or (g.2555.peg.120 or g.2555.peg.1057)

9. Hydrolysis of Glycyl-L-methionine
   Glycyl-L-methionine + H2O ⇌ Glycine + L-methionine  (cytosol)
   Genes: g.2555.peg.453 or g.2555.peg.2030 or (g.2555.peg.1057 or g.2555.peg.120)

10. Hydrolysis of Glycyl-L-asparagine
   Glycyl-L-asparagine + H2O ⇌ L-asparagine + Glycine  (cytosol)
   Genes: g.2555.peg.453 or g.2555.peg.2030 or (g.2555.peg.1057 or g.2555.peg.120)

11. Hydrolysis of Glycyl-L-aspartate
   Glycyl-L-aspartate + H2O ⇌ L-aspartate + Glycine  (cytosol)
   Genes: g.2555.peg.453 or g.2555.peg.2030 or (g.2555.peg.120 or g.2555.peg.1057)

12. Hydrolysis of Glycyl-L-glutamine
   Glycyl-L-glutamine + H2O ⇌ L-glutamine + Glycine  (cytosol)
   Genes: g.2555.peg.453 or g.2555.peg.2030 or (g.2555.peg.120 or g.2555.peg.1057)

13. Hydrolysis of Glycyl-L-glutamate
   Glycyl-L-glutamate + H2O ⇌ L-glutamate + Glycine  (cytosol)
   Genes: g.2555.peg.453 or g.2555.peg.2030 or (g.2555.peg.1057 or g.2555.peg.120)

14. Hydrolysis of Glycylleucine, EC 3.4.11.2
   Glycylleucine + H2O ⇌ Glycine + L-leucine  (cytosol)
   Genes: g.2555.peg.453 or g.2555.peg.2030 or (g.2555.peg.120 or g.2555.peg.1057)

15. Hydrolysis of Glycylphenylalanine, EC 3.4.11.2, 3.4.13
   Glycylphenylalanine + H2O ⇌ Glycine + L-phenylalanine  (cytosol)
   Genes: g.2555.peg.453 or g.2555.peg.2030 or (g.2555.peg.1057 or g.2555.peg.120)

16. Hydrolysis of Prolylglycine, EC 3.4.13.18
   Glycylproline + H2O ⇌ Glycine + L-proline  (cytosol)
   Genes: g.2555.peg.453 or g.2555.peg.2030 or (g.2555.peg.1057 or g.2555.peg.120)

17. Hydrolysis of Glycyl-L-tyrosine
   Glycyl-L-tyrosine + H2O ⇌ Glycine + L-tyrosine  (cytosol)
   Genes: g.2555.peg.453 or g.2555.peg.2030 or (g.2555.peg.1057 or g.2555.peg.120)

18. Gly-Cys aminopeptidase
   Gly-Cys + H2O → L-cysteine + Glycine  (cytosol)
   Genes: g.2555.peg.453 or g.2555.peg.2030 or (g.2555.peg.1057 or g.2555.peg.120)

Subsystem: Peptide metabolism